. (ModelSEED/MicrobiomeNotebooks): Purine metabolism
Organism: Bacteroides ovatus ATCC 8483
68 reactions and 55 genes.
The model file names no subsystems; reactions are grouped by the subsystem or pathway that their identifiers have in BiGG, VMH, KEGG or MetaCyc, so a group may be only a fragment of its pathway.

- H2O + XTP => PPi + 2 H+ + XMP in the cytosol. XTP pyrophosphohydrolase (EC 3.6.1.-, 3.6.1.19, 3.6.1.66), encoded by EMALNL_05060.
- H2O + ATP + L-Glutamine + XMP => PPi + AMP + L-Glutamate + 3 H+ + GMP in the cytosol. Xanthosine-5'-phosphate:L-glutamine amido-ligase (AMP-forming) (EC 6.3.5.2), encoded by EMALNL_01000 or EMALNL_11605 or EMALNL_01000 or EMALNL_11605.
- H2O + GMP => Phosphate + Guanosine in the cytosol. Guanosine 5'-monophosphate phosphohydrolase (EC 3.1.3.5), encoded by EMALNL_02130 or EMALNL_02135 or EMALNL_15635 or EMALNL_10375 or EMALNL_20020.
- Phosphate + Guanosine <=> Guanine + Ribose 1-phosphate in the cytosol. guanosine:phosphate alpha-D-ribosyltransferase (EC 2.4.2.1, 2.4.2.15), encoded by EMALNL_01195 or EMALNL_12665.
- PRPP + Guanine => PPi + H+ + GMP in the cytosol. GMP:diphosphate 5-phospho-alpha-D-ribosyltransferase (EC 2.4.2.22, 2.4.2.7, 2.4.2.8), encoded by EMALNL_12140.
- ATP + H+ + GMP <=> ADP + GDP in the cytosol. ATP:GMP phosphotransferase (EC 2.7.4.8), encoded by EMALNL_23800.
- Phosphate + Deoxyguanosine <=> Guanine + deoxyribose-1-phosphate in the cytosol. Deoxyguanosine:orthophosphate ribosyltransferase (EC 2.4.2.1, 2.4.2.4), encoded by EMALNL_01195 or EMALNL_12665.
- H2O + H+ + Guanine => NH3 + XAN in the cytosol. Guanine aminohydrolase (EC 3.5.4.3), encoded by EMALNL_14750.
- PRPP + XAN => PPi + H+ + XMP in the cytosol. XMP:pyrophosphate phosphoribosyltransferase (EC 2.4.2.22, 2.4.2.8), encoded by EMALNL_15315.
- H2O + XMP => Phosphate + Xanthosine in the cytosol. Xanthosine 5'-phosphate phosphohydrolase (EC 3.1.3.5), encoded by EMALNL_02130 or EMALNL_02135 or EMALNL_15635 or EMALNL_10375 or EMALNL_20020.
- Phosphate + Xanthosine <=> XAN + Ribose 1-phosphate in the cytosol. Xanthosine:orthophosphate ribosyltransferase (EC 2.4.2.-, 2.4.2.1), encoded by EMALNL_01195 or EMALNL_12665.
- Phosphate + Inosine <=> HYXN + Ribose 1-phosphate in the cytosol. inosine:phosphate alpha-D-ribosyltransferase (EC 2.4.2.1, 2.4.2.15), encoded by EMALNL_01195 or EMALNL_12665.
- PRPP + HYXN => PPi + H+ + IMP in the cytosol. IMP:diphosphate phospho-D-ribosyltransferase (EC 2.4.2.8), encoded by EMALNL_12140.
- GTP + L-Aspartate + IMP => Phosphate + GDP + 2 H+ + Adenylosuccinate in the cytosol. IMP:L-aspartate ligase (GDP-forming) (EC 6.3.4.4), encoded by EMALNL_23505.
- Adenylosuccinate <=> AMP + Fumarate in the cytosol. N6-(1,2-dicarboxyethyl)AMP AMP-lyase (fumarate-forming) (EC 4.3.2.2), encoded by EMALNL_08870 or EMALNL_08870.
- SAICAR <=> H+ + Fumarate + AICAR in the cytosol. 1-(5'-Phosphoribosyl)-5-amino-4-(N-succinocarboxamide)-imidazole AMP-lyase (EC 4.3.2.2), encoded by EMALNL_08870.
- PPi + H+ + AICAR <=> PRPP + 5-Amino-4-imidazolecarboxyamide in the cytosol. 1-(5'-Phosphoribosyl)-5-amino-4-imidazolecarboxamide:pyrophosphate phosphoribosyltransferase (EC 2.4.2.7), encoded by EMALNL_05725.
- PRPP + Adenine => PPi + AMP + H+ in the cytosol. AMP:diphosphate phospho-D-ribosyltransferase (EC 2.4.2.7, 2.4.2.8), encoded by EMALNL_05725.
- H2O + L-Glutamine + PRPP => PPi + L-Glutamate + H+ + 5-Phosphoribosylamine in the cytosol. 5-phosphoribosylamine:diphosphate phospho-alpha-D-ribosyltransferase (glutamate-amidating) (EC 2.4.2.14), encoded by EMALNL_03280 or EMALNL_12815 or EMALNL_19945.
- ATP + Glycine + 5-Phosphoribosylamine => ADP + Phosphate + H+ + GAR in the cytosol. 5-Phospho-D-ribosylamine:glycine ligase (ADP-forming) (EC 6.3.4.13), encoded by EMALNL_05645.
- 10-Formyltetrahydrofolate + GAR <=> H+ + Tetrahydrofolate + N-Formyl-GAR in the cytosol. 10-Formyltetrahydrofolate:5'-phosphoribosylglycinamide formyltransferase (EC 2.1.2.2), encoded by EMALNL_06395.
- 10-Formyltetrahydrofolate + AICAR <=> Tetrahydrofolate + FAICAR in the cytosol. 10-Formyltetrahydrofolate:5'-phosphoribosyl-5-amino-4-imidazolecarboxamide formyltransferase (EC 2.1.2.3), encoded by EMALNL_08630 or EMALNL_20135.
- H2O + IMP <=> FAICAR in the cytosol. IMP 1,2-hydrolase (decyclizing) (EC 2.1.2.3, 3.5.4.10), encoded by EMALNL_08630.
- H2O + ATP + L-Glutamine + N-Formyl-GAR => ADP + Phosphate + L-Glutamate + H+ + 5'-Phosphoribosylformylglycinamidine in the cytosol. 5'-Phosphoribosylformylglycinamide:L-glutamine amido-ligase (ADP-forming) (EC 6.3.5.3), encoded by EMALNL_22950 and EMALNL_22950.
- ATP + 5'-Phosphoribosylformylglycinamidine => ADP + Phosphate + H+ + AIR in the cytosol. 2-(Formamido)-N1-(5-phosphoribosyl)acetamidine cyclo-ligase (ADP-forming) (EC 6.3.3.1), encoded by EMALNL_11410.
- H2O + IMP => Phosphate + Inosine in the cytosol. Inosine 5'-monophosphate phosphohydrolase (EC 3.1.3.5, 3.1.3.99), encoded by EMALNL_02130 or EMALNL_02135 or EMALNL_15635 or EMALNL_10375 or EMALNL_20020.
- H2O + NAD + IMP <=> NADH + H+ + XMP in the cytosol. IMP:NAD+ oxidoreductase (EC 1.1.1.205), encoded by EMALNL_08790.
- Phosphate + Deoxyinosine <=> HYXN + deoxyribose-1-phosphate in the cytosol. Deoxyinosine:orthophosphate ribosyltransferase (EC 2.4.2.1, 2.4.2.4), encoded by EMALNL_01195 or EMALNL_12665.
- Phosphate + Deoxyadenosine <=> Adenine + deoxyribose-1-phosphate in the cytosol. Deoxyadenosine:orthophosphate ribosyltransferase (EC 2.4.2.1), encoded by EMALNL_01195 or EMALNL_12665.
- H2O + AMP <=> ribose-5-phosphate + Adenine in the cytosol. AMP phosphoribohydrolase (EC 3.2.2.4), encoded by EMALNL_17765.
- Phosphate + Adenosine <=> Adenine + Ribose 1-phosphate in the cytosol. Adenosine:phosphate alpha-D-ribosyltransferase (EC 2.4.2.1), encoded by EMALNL_01195 or EMALNL_12665.
- H2O + Guanosine 3',5'-bis(diphosphate) => PPi + GDP in the cytosol. guanosine-3',5'-bis(diphosphate) 3'-diphosphohydrolase (EC 3.1.7.2), encoded by EMALNL_09575 or EMALNL_10350.
- ATP + AMP + H+ <=> 2 ADP in the cytosol. ATP:AMP phosphotransferase (EC 2.7.4.3), encoded by EMALNL_12145.
- GTP + trdrd => H2O + dGTP + trdox in the cytosol. 2'-Deoxyguanosine 5'-triphosphate:oxydized-thioredoxin 2'-oxidoreductase (EC 1.17.4.2), encoded by EMALNL_21140 or EMALNL_23880.
- Pyruvate + dGTP <=> Phosphoenolpyruvate + H+ + dGDP in the cytosol. dGTP:pyruvate 2-O-phosphotransferase (EC 2.7.1.40), encoded by EMALNL_03700.
- Pyruvate + dATP <=> Phosphoenolpyruvate + H+ + dADP in the cytosol. dATP:pyruvate 2-O-phosphotransferase (EC 2.7.1.40), encoded by EMALNL_03700.
- ATP + H+ + dAMP <=> ADP + dADP in the cytosol. ATP:dAMP phosphotransferase (EC 2.7.4.11, 2.7.4.3), encoded by EMALNL_12145.
- ATP + dADP <=> ADP + dATP in the cytosol. ATP:dADP phosphotransferase (EC 2.7.4.6), encoded by EMALNL_09150.
- ATP + H+ + dGMP <=> ADP + dGDP in the cytosol. ATP:(d)GMP phosphotransferase (EC 2.7.4.12, 2.7.4.8), encoded by EMALNL_23800.
- ATP + dGDP <=> ADP + dGTP in the cytosol. ATP:dGDP phosphotransferase (EC 2.7.4.6), encoded by EMALNL_09150.
- H2O + dGTP <=> Deoxyguanosine + Triphosphate in the cytosol. dGTP triphosphohydrolase (EC 3.1.5.1), encoded by EMALNL_06910.
- H2O + dGTP => PPi + 2 H+ + dGMP in the cytosol. 2'-Deoxyguanosine 5'-triphosphate diphosphohydrolase (EC 3.6.1.-, 3.6.1.19), encoded by EMALNL_11915.
- H2O + dGMP => Phosphate + Deoxyguanosine in the cytosol. 2'-Deoxyguanosine 5'-monophosphate phosphohydrolase (EC 3.1.3.5), encoded by EMALNL_02130 or EMALNL_02135 or EMALNL_15635 or EMALNL_10375 or EMALNL_20020.
- ATP + GDP <=> ADP + GTP in the cytosol. ATP:GDP phosphotransferase (EC 2.7.4.6), encoded by EMALNL_09150.
- H2O + AMP => Phosphate + Adenosine in the cytosol. Adenosine 5'-monophosphate phosphohydrolase (EC 3.1.3.5), encoded by EMALNL_02130 or EMALNL_02135 or EMALNL_15635 or EMALNL_10375.
- ATP + Adenosine => ADP + AMP + H+ in the cytosol. ATP:adenosine 5'-phosphotransferase (EC 2.7.1.20, 2.7.1.74), encoded by EMALNL_03265.
- 5-phosphoribosyl-5-carboxyaminoimidazole <=> 5'-Phosphoribosyl-4-carboxy-5-aminoimidazole in the cytosol. 5-carboxyamino-1-(5-phospho-D-ribosyl)imidazole carboxymutase (EC 5.4.99.18), encoded by EMALNL_02285.
- ATP + L-Aspartate + 5'-Phosphoribosyl-4-carboxy-5-aminoimidazole => ADP + Phosphate + H+ + SAICAR in the cytosol. 1-(5-Phosphoribosyl)-5-amino-4-carboxyimidazole:L-aspartate ligase (ADP-forming) (EC 6.3.2.6), encoded by EMALNL_11455.
- ATP + IDP <=> ADP + ITP in the cytosol. ATP:IDP phosphotransferase (EC 2.7.4.6), encoded by EMALNL_09150.
- H2O + ITP => PPi + 2 H+ + IMP in the cytosol. Inosine 5'-triphosphate pyrophosphohydrolase (EC 3.6.1.-, 3.6.1.19, 3.6.1.8), encoded by EMALNL_05060.
- H2O + ADPribose => AMP + 2 H+ + ribose-5-phosphate in the cytosol. ADPribose ribophosphohydrolase (EC 3.6.1.-, 3.6.1.13, 3.6.1.21), encoded by EMALNL_23450.
- ATP + Sulfate <=> PPi + APS in the cytosol. ATP:sulfate adenylyltransferase (EC 2.7.7.4), encoded by EMALNL_15245 and EMALNL_15250.
- ATP + APS => ADP + 3-phosphoadenylylsulfate + H+ in the cytosol. ATP:adenylylsulfate 3'-phosphotransferase (EC 2.7.1.25), encoded by EMALNL_15250 or EMALNL_15240.
- Pyruvate + GTP => GDP + Phosphoenolpyruvate + H+ in the cytosol. GTP:pyruvate 2-O-phosphotransferase (EC 2.7.1.40), encoded by EMALNL_03700.
- ATP + GTP => AMP + 2 H+ + Guanosine 5'-triphosphate,3'-diphosphate in the cytosol. ATP:GTP 3'-diphosphotransferase (EC 2.7.6.5), encoded by EMALNL_18685 or EMALNL_09575 or EMALNL_10350 or EMALNL_10350.
- ATP => PPi + H+ + cAMP in the cytosol. ATP diphosphate-lyase (cyclizing; 3',5'-cyclic-AMP-forming) (EC 4.6.1.1), encoded by EMALNL_07280 or EMALNL_07280.
- H2O + 2',3'-Cyclic AMP => H+ + 3'-AMP in the cytosol. 2',3'-Cyclic AMP 3'-nucleotidohydrolase (EC 3.1.4.16), encoded by EMALNL_15635.
- H2O + 2',3'-Cyclic GMP => H+ + Gp in the cytosol. 2',3'-Cyclic GMP 3'-nucleotidohydrolase (EC 3.1.4.16), encoded by EMALNL_15635.
- H2O + GTP => Phosphate + GDP + H+ in the cytosol. GTP phosphohydrolase (vesicle-releasing) (EC 3.6.1.15, 3.6.1.5, 3.6.5.1), encoded by EMALNL_00515 and EMALNL_21340.
- H2O + dAMP => Phosphate + Deoxyadenosine in the cytosol. 2'-Deoxyadenosine 5'-monophosphate phosphohydrolase (EC 3.1.3.5), encoded by EMALNL_02130 or EMALNL_02135 or EMALNL_15635 or EMALNL_10375 or EMALNL_20020.
- H2O + GTP => PPi + 2 H+ + GMP in the cytosol. GTP diphosphohydrolase (diphosphate-forming) (EC 3.6.1.19, 3.6.1.8), encoded by EMALNL_11915.
- GDP + trdrd => H2O + dGDP + trdox in the cytosol. 2'-Deoxyguanosine 5'-diphosphate:oxidized-thioredoxin 2'-oxidoreductase (EC 1.17.4.1), encoded by EMALNL_00330 or EMALNL_11800 or EMALNL_14500 or EMALNL_14505 or EMALNL_18805 or EMALNL_21515 or EMALNL_23675.
- H2O + ATP => PPi + AMP + 2 H+ in the cytosol. ATP diphosphohydrolase (diphosphate-forming) (EC 3.6.1.8), encoded by EMALNL_11915.
- ATP + dIDP <=> ADP + dITP in the cytosol. ATP:dIDP phosphotransferase (EC 2.7.4.6), encoded by EMALNL_09150.
- H2O + dITP => PPi + 2 H+ + dIMP in the cytosol. 2'-Deoxyinosine-5'-triphosphate pyrophosphohydrolase (EC 3.6.1.-, 3.6.1.19), encoded by EMALNL_05060.
- ATP + trdrd => H2O + dATP + trdox in the cytosol. 2'-Deoxyadenosine 5'-triphosphate:oxydized-thioredoxin 2'-oxidoreductase (EC 1.17.4.2), encoded by EMALNL_21140 or EMALNL_23880.
- 5-Hydroxy-2-oxo-4-ureido-2,5-dihydro-1H-imidazole-5-carboxylate => CO2 + (R)-Allantoin in the cytosol. rxn04457, no gene assigned.
- ATP + H2O => ADP + Phosphate + H+ in the cytosol. ATP hydrolysis (EC 3.6.1.15, 3.6.1.3, 3.6.1.5), no gene assigned.